Fatty acid activation in an organism or community that the file does not name
Subsystem of NP_bin_45_pep (JianfengLiu1/Biohydrogen_GEMs_iMeta), a genome-scale metabolic model of an organism or community that the file does not name. It holds 7 reactions and 2 genes.
The model file names no subsystems; reactions are grouped by the subsystem or pathway that their identifiers have in BiGG, VMH, KEGG or MetaCyc, so a group may be only a fragment of its pathway.

1. Fatty acid  CoA ligase  hexadecanoate (FACOAL160), EC 6.2.1.3
   ATP + Coenzyme A + Hexadecanoate (n-C16:0) -> AMP + Palmitoyl-CoA (n-C16:0CoA) + Diphosphate  (cytosol)
   Genes: NP_bin_45_GM000256 or NP_bin_45_GM001709

2. Fatty acid  CoA ligase  hexadecenoate (FACOAL161)
   ATP + Coenzyme A + Hexadecenoate (n-C16:1) -> AMP + Hexadecenoyl-CoA (n-C16:1CoA) + Diphosphate  (cytosol)
   Genes: NP_bin_45_GM000256 or NP_bin_45_GM001709

3. Fatty acid  CoA ligase  octadecanoate (FACOAL180), EC 6.2.1.3
   ATP + Coenzyme A + Octadecanoate (n-C18:0) -> AMP + Diphosphate + Stearoyl-CoA (n-C18:0CoA)  (cytosol)
   Genes: NP_bin_45_GM000256

4. Fatty acid  CoA ligase  octadecenoate (FACOAL181)
   ATP + Coenzyme A + Octadecenoate (n-C18:1) -> AMP + Octadecenoyl-CoA (n-C18:1CoA) + Diphosphate  (cytosol)
   Genes: NP_bin_45_GM000256 or NP_bin_45_GM001709

5. Fatty-acid--CoA ligase (FACOAL1812)
   ATP + Coenzyme A + Vaccenic acid -> AMP + Diphosphate + Vaccenyl coenzyme A  (cytosol)
   Genes: NP_bin_45_GM000256

6. Linoleic acid:CoA ligase (AMP-forming) (FACOAL1821), EC 6.2.1.3
   ATP + Coenzyme A + Linoleic acid (all cis C18:2) n-6 -> AMP + Linoleic coenzyme A + Diphosphate  (cytosol)
   Genes: NP_bin_45_GM000256

7. Fatty-acid--CoA ligase (octanoate) (FACOAL80), EC 6.2.1.3
   ATP + Coenzyme A + Octanoate (n-C8:0) -> AMP + Octanoyl-CoA (n-C8:0CoA) + Diphosphate  (cytosol)
   Genes: NP_bin_45_GM000256

Genes: NP_bin_45_GM000256, NP_bin_45_GM001709